Pathway: Tyrosine metabolism - Pantoea vagans FDAARGOS_160
KEGG pathway pagg00350
Organism: Pantoea vagans FDAARGOS_160 (Prokaryotes > Bacteria > Enterobacteria > Pantoea)
The steps and any description are KEGG's general ones. This genome's genes are matched to them by orthology.
Class: Metabolism > Amino acid metabolism

## Reactions
- L-Tyrosine <=> 3-(4-Hydroxyphenyl)pyruvate. L-Tyrosine + 2-Oxoglutarate <=> 3-(4-Hydroxyphenyl)pyruvate + L-Glutamate (R00734, EC 2.6.1.1, 2.6.1.57, 2.6.1.9). Catalysed by aspartate aminotransferase: AL522_00705, AL522_19485; aspartate aminotransferase: AL522_11055; histidinol-phosphate aminotransferase: AL522_16655; aromatic-amino-acid transaminase: AL522_05750.
- 2,4-Dihydroxyhept-2-enedioate => Succinate semialdehyde. Succinate semialdehyde + Pyruvate <=> 2,4-Dihydroxyhept-2-enedioate (R01647, EC 4.1.2.52). Catalysed by 4-hydroxy-2-oxoheptanedioate aldolase: AL522_18845.
- Succinate semialdehyde => Succinate. Succinate semialdehyde + NAD+ + H2O <=> Succinate + NADH + H+ (R00713, EC 1.2.1.16). Catalysed by succinate-semialdehyde dehydrogenase / glutarate-semialdehyde dehydrogenase: AL522_18850, AL522_21230, AL522_16375, AL522_11255.
- Succinate semialdehyde => Succinate. Succinate semialdehyde + NADP+ + H2O <=> Succinate + NADPH + H+ (R00714, EC 1.2.1.16, 1.2.1.79). Catalysed by succinate-semialdehyde dehydrogenase / glutarate-semialdehyde dehydrogenase: AL522_18850, AL522_21230, AL522_16375, AL522_11255.
- 3,4-Dihydroxyphenylethyleneglycol <=> 3,4-Dihydroxymandelaldehyde. 3,4-Dihydroxyphenylethyleneglycol + NAD+ <=> 3,4-Dihydroxymandelaldehyde + NADH + H+ (R04880, EC 1.1.1.1). Catalysed by S-(hydroxymethyl)glutathione dehydrogenase / alcohol dehydrogenase: AL522_17065; acetaldehyde dehydrogenase / alcohol dehydrogenase: AL522_14875; alcohol dehydrogenase, propanol-preferring: AL522_15315.
